Rectum.out.p_ctg.gfa.seq.fa.len.circular.fa.047 (ParkinsonLab/ChickenGIT_modeling): guanosine deoxyribonucleotides de novo biosynthesis II
Organism: an organism or community that the file does not name
4 reactions and 2 genes.

1. Anaerobic Adenosine desoxribonucleotide-triphosphate reductase, EC 1.1.98.6
   H+ + ATP + Formate => H2O + CO2 + dATP  (cytosol)
   Genes: Rectum_out_p_ctg_gfa_seq_fa_len_circular_1558323_1560581 or Rectum_out_p_ctg_gfa_seq_fa_len_circular_766781_764649

2. Anaerobic Cytosine desoxribonucleotide-triphosphate reductase, EC 1.1.98.6
   H+ + Formate + CTP => H2O + CO2 + dCTP  (cytosol)
   Genes: Rectum_out_p_ctg_gfa_seq_fa_len_circular_1558323_1560581 or Rectum_out_p_ctg_gfa_seq_fa_len_circular_766781_764649

3. Anaerobic Guanine desoxribonucleotide-triphosphate reductase, EC 1.1.98.6
   H+ + Formate + GTP => H2O + CO2 + dGTP  (cytosol)
   Genes: Rectum_out_p_ctg_gfa_seq_fa_len_circular_1558323_1560581 or Rectum_out_p_ctg_gfa_seq_fa_len_circular_766781_764649

4. Anaerobic Uridine desoxribonucleotide-triphosphate reductase, EC 1.1.98.6
   H+ + Formate + UTP => H2O + CO2 + dUTP  (cytosol)
   Genes: Rectum_out_p_ctg_gfa_seq_fa_len_circular_1558323_1560581 or Rectum_out_p_ctg_gfa_seq_fa_len_circular_766781_764649